Pantothenate and CoA biosynthesis in an organism or community that the file does not name
Subsystem of GEM_ADVE_OB3b_pMMO_RA (junwony/OB3b_GEM), a genome-scale metabolic model of an organism or community that the file does not name. It holds 11 reactions and 9 genes.
The model file names no subsystems; reactions are grouped by the subsystem or pathway that their identifiers have in BiGG, VMH, KEGG or MetaCyc, so a group may be only a fragment of its pathway.

reaction | equation | compartment | EC | gene rule | PMID
rxn06023_c0: CoA:apo-[acyl-carrier-protein] pantetheinephosphotransferase | CoA + apo-ACP ⇌ Adenosine 3-5-bisphosphate + ACP | cytosol | 2.7.8.-, 2.7.8.7 | ADVE02_v2_12310 | -
rxn12510_c0: ATP:pantothenate 4'-phosphotransferase | ATP + PAN ⇌ ADP + H+ + 4-phosphopantothenate | cytosol | 2.7.1.33 | ADVE02_v2_13551 | -
rxn09177_c0: (R)-4'-Phosphopantothenate:L-cysteine ligase | CTP + L-Cysteine + 4-phosphopantothenate → PPi + CMP + 2 H+ + (R)-4'-Phosphopantothenoyl-L-cysteine | cytosol | 6.3.2.5 | ADVE02_v2_10659 | -
rxn02341_c0: N-[(R)-4'-Phosphopantothenoyl]-L-cysteine carboxy-lyase | H+ + (R)-4'-Phosphopantothenoyl-L-cysteine → CO2 + Phosphopantetheine | cytosol | 4.1.1.36 | ADVE02_v2_10659 | -
rxn02175_c0: ATP:pantetheine-4'-phosphate adenylyltransferase | ATP + Phosphopantetheine ⇌ PPi + Dephospho-CoA | cytosol | 2.7.7.3 | ADVE02_v2_10345 | -
rxn00100_c0: ATP:dephospho-CoA 3'-phosphotransferase | ATP + Dephospho-CoA → ADP + CoA + H+ | cytosol | 2.7.1.24 | ADVE02_v2_12443 | -
rxn12512_c0: (R)-4'-Phosphopantothenate:L-cysteine ligase | ATP + L-Cysteine + 4-phosphopantothenate → PPi + AMP + 2 H+ + (R)-4'-Phosphopantothenoyl-L-cysteine | cytosol | 6.3.2.5, 6.3.2.51 | ADVE02_v2_10659 | -
rxn01790_c0: (R)-Pantoate:NADP+ 2-oxidoreductase | NADP + Pantoate ⇌ NADPH + H+ + 2-Dehydropantoate | cytosol | 1.1.1.169 | ADVE02_v2_13727 or ADVE02_v2_10411 | -
rxn00912_c0: 5,10-Methylenetetrahydrofolate:3-methyl-2-oxobutanoate hydroxymethyltransferase | H2O + 3-Methyl-2-oxobutanoate + 5-10-Methylenetetrahydrofolate ⇌ Tetrahydrofolate + 2-Dehydropantoate | cytosol | 2.1.2.11 | ADVE02_v2_12291 | -
rxn02186_c0: 2,3-Dihydroxy-3-methylbutanoate:NADP+ oxidoreductase (isomerizing) | NADPH + H+ + ALCTT ⇌ NADP + 2,3-Dihydroxy-isovalerate | cytosol | 1.1.1.86 | ADVE02_v2_13727 | -
rxn00898_c0: 2,3-Dihydroxy-3-methylbutanoate hydro-lyase | 2,3-Dihydroxy-isovalerate → H2O + 3-Methyl-2-oxobutanoate | cytosol | 4.2.1.9 | ADVE02_v2_14345 | -

Genes: ADVE02_v2_10659, ADVE02_v2_14345, ADVE02_v2_12443, ADVE02_v2_10345, ADVE02_v2_12310, ADVE02_v2_13551, ADVE02_v2_13727, ADVE02_v2_10411, ADVE02_v2_12291